Glutamate metabolism in an organism or community that the file does not name
Subsystem of 12918_2017_441_MOESM3_ESM (jcapels/boimmg), a genome-scale metabolic model of an organism or community that the file does not name. It holds 22 reactions and 18 genes.

reaction | equation | compartment | EC | gene rule | PMID
arginine decarboxylase | L-Glutamate + H+ => 4-Aminobutanoate + CO2 | cytoplasm | - | NSV4U000484.m.14863 | -
glutamate---ammonia ligase, cytosol | ATP + L-Glutamate + Ammonium => ADP + L-Glutamine + H+ + Phosphate | cytoplasm | - | evm.model.NODE_1293_length_138555_cov_23.791967.33 or evm.model.NODE_581_length_43417_cov_33.310776.3 | -
glutaminase | L-Glutamine + H2O => L-Glutamate + Ammonium | H | 1.4.1.13, 1.4.7.1, 3.5.1.2 | - | - Closed in the default model.
arginine decarboxylase, chloroplast | L-Glutamate + H+ => 4-Aminobutanoate + CO2 | H | 4.1.1.15 | NSV4U000484.m.14863 | -
glutamate---cysteine ligase | ATP + L-Cysteine + L-Glutamate => ADP + gamma-L-Glutamyl-L-cysteine + H+ + Phosphate | H | 6.3.2.2 | NSV4U004100.m.20993 or NSV4U004100.m.20994 or NSV4U005047.m.22394 | -
glutathione synthase | ATP + gamma-L-Glutamyl-L-cysteine + Glycine => ADP + Reduced glutathione + 2 H+ + Phosphate | H | 6.3.2.3 | evm.model.NODE_166_length_28518_cov_35.946140.2 | -
glutamate dehydrogenase | L-Glutamate + H2O + NAD+ => 2-Oxoglutarate + H+ + NADH + Ammonium | H | 1.4.1.2, 1.4.1.3, 1.4.1.4 | NSV4U008426.m.26925 | - Closed in the default model.
glutamate synthase (ferrodoxin dependent) | 2-Oxoglutarate + 2 Reduced ferredoxin + L-Glutamine => 2 Oxidized ferredoxin + 2 L-Glutamate + 2 H+ | H | - | evm.model.NODE_4354_length_201559_cov_25.978880.2 | -
glutamate dehydrogenase [NAD(P)+] | L-Glutamate + H2O + NADP+ => 2-Oxoglutarate + H+ + NADPH + Ammonium | H | - | evm.model.NODE_609_length_15220_cov_41.826805.3 | - Closed in the default model.
glutamate synthase (NADH) | 2-Oxoglutarate + L-Glutamine + H+ + NADH => 2 L-Glutamate + NAD+ | H | 1.4.1.14 | NSV4U000047.m.13881 | -
glutathione-disulfide reductase | Oxidized glutathione + H+ + NADH => 2 Reduced glutathione + NAD+ | cytoplasm | 1.8.1.7 | evm.model.NODE_351_length_11924_cov_56.458237.3 or evm.model.NODE_1029_length_18381_cov_52.087864.5 | -
glutathione-disulfide reductase (NADP) | Oxidized glutathione + H+ + NADPH => 2 Reduced glutathione + NADP+ | cytoplasm | - | evm.model.NODE_351_length_11924_cov_56.458237.3 or evm.model.NODE_1029_length_18381_cov_52.087864.5 | -
glutathione-disulfide reductase (NADP), chloroplast | Oxidized glutathione + H+ + NADPH => 2 Reduced glutathione + NADP+ | H | - | evm.model.NODE_351_length_11924_cov_56.458237.3 or evm.model.NODE_1029_length_18381_cov_52.087864.5 | -
glutathione-disulfide reductase (NADP), mitochondria | Oxidized glutathione + H+ + NADPH => 2 Reduced glutathione + NADP+ | mitochondrion | - | evm.model.NODE_351_length_11924_cov_56.458237.3 or evm.model.NODE_1029_length_18381_cov_52.087864.5 | -
glutathione-disulfide reductase, chloroplast | Oxidized glutathione + H+ + NADH => 2 Reduced glutathione + NAD+ | H | 1.8.1.7 | evm.model.NODE_351_length_11924_cov_56.458237.3 or evm.model.NODE_1029_length_18381_cov_52.087864.5 | -
glutathione-disulfide reductase, mitochondria | Oxidized glutathione + H+ + NADH => 2 Reduced glutathione + NAD+ | mitochondrion | 1.8.1.7 | evm.model.NODE_351_length_11924_cov_56.458237.3 or evm.model.NODE_1029_length_18381_cov_52.087864.5 | -
glutamate---tRNA ligase | ATP + L-Glutamate + tRNA(Glu) => AMP + L-Glutamyl-tRNA(Glu) + Diphosphate | cytoplasm | - | evm.model.NODE_3348_length_23536_cov_42.299667.6 or evm.model.NODE_3356_length_60209_cov_30.187895.15 | -
5-phosphoribosylamine:diphosphate phospho-alpha-D-ribosyltransferase, chloroplast | L-Glutamine + H2O + 5-Phospho-alpha-D-ribose 1-diphosphate => L-Glutamate + 2 H+ + Diphosphate + 5-Phospho-beta-D-ribosylamine | H | 2.4.2.14 | evm.model.NODE_16770_length_116340_cov_30.944723.9 | -
Glutamyl-tRNA(Gln) amidotransferase | ADP + L-Glutaminyl-tRNA(Gln) + L-Glutamate + H+ + Phosphate => ATP + L-Glutamine + H2O + L-Glutamyl-tRNA(Gln) | cytoplasm | 6.3.5.7 | - | -
aspartate aminotransferase, mitochondrial | 2-Oxoglutarate + L-Aspartate <=> L-Glutamate + Oxaloacetate | mitochondrion | - | evm.model.NODE_2080_length_84521_cov_33.951492.8 or NSV4U004634.m.21771 | -
glutamate dehydrogenase, mitochondria | L-Glutamate + H2O + NAD+ => 2-Oxoglutarate + H+ + NADH + Ammonium | mitochondrion | 1.4.1.2, 1.4.1.3, 1.4.1.4 | evm.model.NODE_609_length_15220_cov_41.826805.3 | - Closed in the default model.
glutamate---ammonia ligase, mitochondria | ATP + L-Glutamate + Ammonium => ADP + L-Glutamine + H+ + Phosphate | mitochondrion | 6.3.1.2 | - | -

Genes: evm.model.NODE_2080_length_84521_cov_33.951492.8, NSV4U004634.m.21771, NSV4U000484.m.14863, evm.model.NODE_1293_length_138555_cov_23.791967.33, evm.model.NODE_581_length_43417_cov_33.310776.3, evm.model.NODE_351_length_11924_cov_56.458237.3, evm.model.NODE_1029_length_18381_cov_52.087864.5, evm.model.NODE_4354_length_201559_cov_25.978880.2, evm.model.NODE_3348_length_23536_cov_42.299667.6, evm.model.NODE_3356_length_60209_cov_30.187895.15, evm.model.NODE_16770_length_116340_cov_30.944723.9, evm.model.NODE_609_length_15220_cov_41.826805.3, NSV4U004100.m.20993, NSV4U004100.m.20994, NSV4U005047.m.22394, evm.model.NODE_166_length_28518_cov_35.946140.2, NSV4U000047.m.13881, NSV4U008426.m.26925